One subsystem of 486.36 (emmamglass/PATHGENN), a genome-scale metabolic model of Neisseria lactamica: 7 reactions and 1 gene.
The model file names no subsystems; reactions are grouped by the subsystem or pathway that their identifiers have in BiGG, VMH, KEGG or MetaCyc, so a group may be only a fragment of its pathway.
Gene identifiers with a prefix, such as dex:HWD60_13890, appear to be sequence matches in KEGG and can belong to other species.

1. Enoyl-Coa Hydratase (C8:0), EC 4.2.1.17, 4.2.1.74
   (S)-Hydroxyoctanoyl-CoA <=> H2O + (2E)-Octenoyl-CoA  (cytosol)
   Genes: dex:HWD60_13890

2. Enoyl-Coa Hydratase (C6:0), EC 4.2.1.-, 4.2.1.17, 4.2.1.74
   (S)-Hydroxyhexanoyl-CoA <=> H2O + (2E)-Hexenoyl-CoA  (cytosol)
   Genes: dex:HWD60_13890

3. Enoyl-Coa Hydratase (C14:0), EC 4.2.1.17, 4.2.1.74
   (S)-3-Hydroxytetradecanoyl-CoA <=> H2O + (2E)-Tetradecenoyl-CoA  (cytosol)
   Genes: dex:HWD60_13890

4. Enoyl-Coa Hydratase (C12:0), EC 4.2.1.17, 4.2.1.74
   (S)-3-Hydroxydodecanoyl-CoA <=> H2O + (2E)-Dodecenoyl-CoA  (cytosol)
   Genes: dex:HWD60_13890

5. Enoyl-Coa Hydratase (C10:0), EC 4.2.1.17, 4.2.1.74
   (S)-Hydroxydecanoyl-CoA <=> H2O + (2E)-Decenoyl-CoA  (cytosol)
   Genes: dex:HWD60_13890

6. (3S)-3-Hydroxyacyl-CoA hydro-lyase, EC 4.2.1.-, 4.2.1.134, 4.2.1.17
   (S)-3-Hydroxyacyl-CoA <=> trans-2-Enoyl-CoA + H2O  (cytosol)
   Genes: dex:HWD60_13890

7. Enoyl-Coa Hydratase (C16:0), EC 4.2.1.17, 4.2.1.74
   (S)-3-Hydroxyhexadecanoyl-CoA <=> H2O + (2E)-Hexadecenoyl-CoA  (cytosol)
   Genes: dex:HWD60_13890

Subsystem: Fatty acid elongation